reduced_model_WT_P2_Bio143 (LewisLabUCSD/iCHO3K): PYRUVATE METABOLISM
Organism: an organism or community that the file does not name
21 reactions and 32 genes.

reaction | equation | compartment | EC | gene rule | PMID
dUMP mitochondrial transport | dump c9h11n2o8p [mitochondrion] => dump c9h11n2o8p [cytosol] | several | - | - | -
hydroxyacylglutathione hydrolase, mitochondrial | h2o + (r)-s-lactoylglutathionate(1-) => proton + reduced glutathione + (r)-lactate | mitochondrion | 3.1.2.6 | Hagh | -
lactaldehyde dehydrogenase, mitochondrial | h2o + nicotinamide adenine dinucleotide + (s)-lactaldehyde => 2 proton + nicotinamide adenine dinucleotide - reduced + (s)-lactate | mitochondrion | - | Aldh6a1 or Aldh5a1 or Aldh4a1 or Aldh18a1 or Aldh2 or Aldh1b1 | -
malic enzyme (NAD), mitochondrial | nicotinamide adenine dinucleotide + (s)-malate(2-) => pyruvate + nicotinamide adenine dinucleotide - reduced + co2 | mitochondrion | 1.1.1.38, 1.1.1.39 | Me2 | -
malic enzyme (NADP) | nicotinamide adenine dinucleotide phosphate + (s)-malate(2-) => co2 + nicotinamide adenine dinucleotide phosphate - reduced + pyruvate | cytosol | 1.1.1.40 | Me1 | -
malic enzyme (NADP), mitochondrial | nicotinamide adenine dinucleotide phosphate + (s)-malate(2-) => pyruvate + co2 + nicotinamide adenine dinucleotide phosphate - reduced | mitochondrion | 1.1.1.40 | Me3 or Me2 | -
methyglyoxylate synthase 2 (from g3p) | glyceraldehyde 3-phosphate => phosphate + methylglyoxal | cytosol | - | - | -
aldose reductase (methylglyoxal) | proton + nicotinamide adenine dinucleotide phosphate - reduced + methylglyoxal => nicotinamide adenine dinucleotide phosphate + acetol cytosol | cytosol | 1.1.1, 1.1.1.- | LOC100751755 or Akr1b1 or Akr1a1 | -
aldose reductase (acetol) | proton + nicotinamide adenine dinucleotide phosphate - reduced + acetol cytosol => nicotinamide adenine dinucleotide phosphate + (s)-propane-1,2-diol | cytosol | - | LOC100751755 or Akr1b1 or Akr1a1 | -
alcohol dehydrogenase (L-1,2-propanediol) | nicotinamide adenine dinucleotide + (s)-propane-1,2-diol => proton + nicotinamide adenine dinucleotide - reduced + (s)-lactaldehyde | cytosol | - | LOC100767633 or LOC100756617 or LOC100760081 or LOC100767061 or Adh7 or Adh5 or Adhfe1 or LOC100773005 | -
alcohol dehydrogenase (L-lactaldehyde) | nicotinamide adenine dinucleotide + (s)-lactaldehyde => proton + nicotinamide adenine dinucleotide - reduced + methylglyoxal | cytosol | 1.1.1.21, 1.1.1.6, 1.1.1.78 | LOC100767633 or LOC100756617 or LOC100760081 or LOC100767061 or Adh7 or Adh5 or Adhfe1 or LOC100773005 | -
D-Lactaldehyde:NAD+ 1-oxidoreductase | proton + nicotinamide adenine dinucleotide - reduced + methylglyoxal => nicotinamide adenine dinucleotide + (r)-lactaldehyde | cytosol | 1.1.1.78, 1.1.1.79 | Akr1b1 | -
alcohol dehydrogenase (D-lactaldehyde) | nicotinamide adenine dinucleotide + (r)-lactaldehyde => proton + nicotinamide adenine dinucleotide - reduced + methylglyoxal | cytosol | - | LOC100767633 or LOC100756617 or LOC100760081 or LOC100767061 or Adh7 or Adh5 or Adhfe1 or LOC100773005 | -
D-Lactaldehyde:NAD+ oxidoreductase (glutathione-formylating) | nicotinamide adenine dinucleotide + reduced glutathione + (r)-lactaldehyde <=> proton + nicotinamide adenine dinucleotide - reduced + (r)-s-lactoylglutathionate(1-) | cytosol | - | Adh5 | -
hydroxyacylglutathione hydrolase | h2o + (r)-s-lactoylglutathionate(1-) => proton + reduced glutathione + (r)-lactate | cytosol | 3.1.2.6 | Hagh | -
lactaldehyde dehydrogenase | h2o + nicotinamide adenine dinucleotide + (r)-lactaldehyde => 2 proton + nicotinamide adenine dinucleotide - reduced + (r)-lactate | cytosol | 1.2.1.23, 1.2.1.3 | LOC100756470 or Aldh1a3 or LOC100755596 or LOC100757658 or LOC100757371 or Aldh7a1 or Aldh9a1 or Aldh3b2 or Aldh1a2 | -
Propane-1,2-diol:NAD+ 1-oxidoreductase | proton + nicotinamide adenine dinucleotide - reduced + (r)-lactaldehyde => nicotinamide adenine dinucleotide + (r)-propane-1,2-diol | cytosol | - | Akr1b1 | -
alcohol dehydrogenase (D-1,2-propanediol) | nicotinamide adenine dinucleotide + (r)-propane-1,2-diol => proton + nicotinamide adenine dinucleotide - reduced + (r)-lactaldehyde | cytosol | 1.1.1.77 | LOC100767633 or LOC100756617 or LOC100760081 or LOC100767061 or Adh7 or Adh5 or Adhfe1 or LOC100773005 | -
Propane-1,2-diol:NADP+ 1-oxidoreductase | proton + nicotinamide adenine dinucleotide phosphate - reduced + (r)-lactaldehyde => nicotinamide adenine dinucleotide phosphate + (r)-propane-1,2-diol | cytosol | 1.1.1 | Akr1a1 or LOC100757262 or Akr1b8 or Akr1b1 | -
Propane-1, 2-Diol:NAD+ 1-Oxidoreductase | proton + nicotinamide adenine dinucleotide phosphate - reduced + (s)-lactaldehyde => nicotinamide adenine dinucleotide phosphate + (r)-propane-1,2-diol | cytosol | - | Akr1b1 or Akr1b8 | -
lactaldehyde dehydrogenase | h2o + nicotinamide adenine dinucleotide + (s)-lactaldehyde => 2 proton + nicotinamide adenine dinucleotide - reduced + (s)-lactate | cytosol | 1.2.1.22 | LOC100756470 or Aldh1a3 or LOC100755596 or LOC100757658 or LOC100757371 or Aldh7a1 or Aldh9a1 or Aldh3b2 or Aldh1a2 | -

Genes: LOC100767633, LOC100756617, LOC100760081, LOC100767061, Adh7, Adh5, Adhfe1, LOC100773005, LOC100751755, Akr1b1, Akr1a1, Hagh, Akr1b8, LOC100756470, Aldh1a3, LOC100755596, LOC100757658, LOC100757371, Aldh7a1, Aldh9a1, Aldh3b2, Aldh1a2, Aldh6a1, Aldh5a1, Aldh4a1, Aldh18a1, Aldh2, Aldh1b1, Me2, Me1, Me3, LOC100757262